Pathway: Nitrogen cycle - Pseudomonas kermanshahensis
KEGG pathway pkm01310
Organism: Pseudomonas kermanshahensis (Prokaryotes > Bacteria > other Gammaproteobacteria > Pseudomonas)
Projected from a reference pathway through KEGG orthologs, so not all of it need apply to this organism.
Only part of this genome's gene assignments is listed here.
Class: Pathway map

[Reactions]
- Nitrite => Ammonia. Ammonia + 3 NAD+ + 2 H2O <=> Nitrite + 3 NADH + 3 H+ (R00787, EC 1.7.1.15). Catalysed by nitrite reductase (NADH) large subunit: nirB (PZ739_06440); nitrite reductase (NADH) small subunit: nirD (PZ739_06445).
